Keratan sulfate degradation in Homo sapiens
Subsystem of blankName (saracardoso/Metabolic_Models), a genome-scale metabolic model of Homo sapiens. It holds 76 reactions and 13 genes.

1. MAR07373, EC 3.2.1.51
   H2O + keratan sulfate I -> 6-deoxy-L-galactose + keratan sulfate I, degradation product 1  (extracellular)
   Genes: FUCA2 or FUCA1 Closed in the default model.

2. MAR07375, EC 3.2.1.51
   H2O + keratan sulfate I -> 6-deoxy-L-galactose + keratan sulfate I, degradation product 1  (lysosome)
   Genes: FUCA2 or FUCA1

3. MAR07376, EC 3.5.1.26
   H2O + keratan sulfate I, degradation product 1 -> [protein]-L-asparagine + keratan sulfate I, degradation product 2  (lysosome)
   Genes: AGA

4. MAR07377, EC 3.2.1.96
   H2O + keratan sulfate I, degradation product 2 -> keratan sulfate I, degradation product 3 + N-acetylglucosamine  (lysosome)
   Genes: ENGASE

5. MAR07378, EC 3.1.6.4, 3.2.1.18, 3.2.1.23, 3.4.16.5
   H2O + keratan sulfate I, degradation product 3 -> keratan sulfate I, degradation product 4 + N-acetylneuraminate  (lysosome)
   Genes: CTSA and GALNS and GLB1 and NEU1

6. MAR07379, EC 3.1.6.4, 3.2.1.18, 3.2.1.23, 3.4.16.5
   H2O + keratan sulfate I, degradation product 4 -> H+ + keratan sulfate I, degradation product 5 + sulfate  (lysosome)
   Genes: CTSA and GALNS and GLB1 and NEU1

7. MAR07380, EC 3.1.6.4, 3.2.1.18, 3.2.1.23, 3.4.16.5
   2 H2O + keratan sulfate I, degradation product 5 -> 2 galactose + keratan sulfate I, degradation product 6  (lysosome)
   Genes: CTSA and GALNS and GLB1 and NEU1

8. MAR07381, EC 3.1.6.14
   H2O + keratan sulfate I, degradation product 6 -> H+ + keratan sulfate I, degradation product 7 + sulfate  (lysosome)
   Genes: GNS

9. MAR07383, EC 3.2.1.52
   2 H2O + keratan sulfate I, degradation product 7 -> keratan sulfate I, degradation product 8 + 2 N-acetylglucosamine  (lysosome)
   Genes: HEXB or HEXD or HEXA

10. MAR07384, EC 3.1.6.4, 3.2.1.18, 3.2.1.23, 3.4.16.5
   H2O + keratan sulfate I, degradation product 8 -> galactose + keratan sulfate I, degradation product 9  (lysosome)
   Genes: CTSA and GALNS and GLB1 and NEU1

11. MAR07385, EC 3.1.6.14
   H2O + keratan sulfate I, degradation product 9 -> H+ + keratan sulfate I, degradation product 10 + sulfate  (lysosome)
   Genes: GNS

12. MAR07386, EC 3.2.1.52
   H2O + keratan sulfate I, degradation product 10 -> keratan sulfate I, degradation product 11 + N-acetylglucosamine  (lysosome)
   Genes: HEXB or HEXD or HEXA

13. MAR07388, EC 3.1.6.4, 3.2.1.18, 3.2.1.23, 3.4.16.5
   H2O + keratan sulfate I, degradation product 11 -> galactose + keratan sulfate I, degradation product 12  (lysosome)
   Genes: CTSA and GALNS and GLB1 and NEU1

14. MAR07389, EC 3.1.6.14
   H2O + keratan sulfate I, degradation product 12 -> H+ + keratan sulfate I, degradation product 13 + sulfate  (lysosome)
   Genes: GNS

15. MAR07390, EC 3.2.1.52
   H2O + keratan sulfate I, degradation product 13 -> keratan sulfate I, degradation product 14 + N-acetylglucosamine  (lysosome)
   Genes: HEXB or HEXD or HEXA

16. MAR07392, EC 3.1.6.4, 3.2.1.18, 3.2.1.23, 3.4.16.5
   H2O + keratan sulfate I, degradation product 14 -> galactose + keratan sulfate I, degradation product 15  (lysosome)
   Genes: CTSA and GALNS and GLB1 and NEU1

17. MAR07393, EC 3.1.6.14
   H2O + keratan sulfate I, degradation product 15 -> H+ + keratan sulfate I, degradation product 16 + sulfate  (lysosome)
   Genes: GNS

18. MAR07394, EC 3.2.1.52
   H2O + keratan sulfate I, degradation product 16 -> keratan sulfate I, degradation product 17 + N-acetylglucosamine  (lysosome)
   Genes: HEXB or HEXD or HEXA

19. MAR07396, EC 3.1.6.4, 3.2.1.18, 3.2.1.23, 3.4.16.5
   H2O + keratan sulfate I, degradation product 17 -> galactose + keratan sulfate I, degradation product 18  (lysosome)
   Genes: CTSA and GALNS and GLB1 and NEU1

20. MAR07397, EC 3.1.6.14
   H2O + keratan sulfate I, degradation product 18 -> H+ + keratan sulfate I, degradation product 19 + sulfate  (lysosome)
   Genes: GNS

21. MAR07399, EC 3.2.1.52
   H2O + keratan sulfate I, degradation product 19 -> keratan sulfate I, degradation product 20 + N-acetylglucosamine  (lysosome)
   Genes: HEXB or HEXD or HEXA

22. MAR07400, EC 3.1.6.4, 3.2.1.18, 3.2.1.23, 3.4.16.5
   H2O + keratan sulfate I, degradation product 20 -> galactose + keratan sulfate I, degradation product 21  (lysosome)
   Genes: CTSA and GALNS and GLB1 and NEU1

23. MAR07401, EC 3.1.6.14
   H2O + keratan sulfate I, degradation product 21 -> H+ + keratan sulfate I, degradation product 22 + sulfate  (lysosome)
   Genes: GNS

24. MAR07402, EC 3.2.1.52
   H2O + keratan sulfate I, degradation product 22 -> keratan sulfate I, degradation product 23 + N-acetylglucosamine  (lysosome)
   Genes: HEXB or HEXD or HEXA

25. MAR07404, EC 3.1.6.4, 3.2.1.18, 3.2.1.23, 3.4.16.5
   H2O + keratan sulfate I, degradation product 23 -> galactose + keratan sulfate I, degradation product 24  (lysosome)
   Genes: CTSA and GALNS and GLB1 and NEU1

26. MAR07405, EC 3.1.6.14
   H2O + keratan sulfate I, degradation product 24 -> H+ + keratan sulfate I, degradation product 25 + sulfate  (lysosome)
   Genes: GNS

27. MAR07406, EC 3.2.1.52
   H2O + keratan sulfate I, degradation product 25 -> keratan sulfate I, degradation product 26 + N-acetylglucosamine  (lysosome)
   Genes: HEXB or HEXD or HEXA

28. MAR07408, EC 3.1.6.4, 3.2.1.18, 3.2.1.23, 3.4.16.5
   H2O + keratan sulfate I, degradation product 26 -> galactose + keratan sulfate I, degradation product 27  (lysosome)
   Genes: CTSA and GALNS and GLB1 and NEU1

29. MAR07409, EC 3.1.6.14
   H2O + keratan sulfate I, degradation product 27 -> H+ + keratan sulfate I, degradation product 28 + sulfate  (lysosome)
   Genes: GNS

30. MAR07410, EC 3.2.1.52
   H2O + keratan sulfate I, degradation product 28 -> keratan sulfate I, degradation product 29 + N-acetylglucosamine  (lysosome)
   Genes: HEXB or HEXD or HEXA

31. MAR07412, EC 3.1.6.4, 3.2.1.18, 3.2.1.23, 3.4.16.5
   H2O + keratan sulfate I, degradation product 29 -> galactose + keratan sulfate I, degradation product 30  (lysosome)
   Genes: CTSA and GALNS and GLB1 and NEU1

32. MAR07413, EC 3.1.6.14
   H2O + keratan sulfate I, degradation product 30 -> H+ + keratan sulfate I, degradation product 31 + sulfate  (lysosome)
   Genes: GNS

33. MAR07414, EC 3.2.1.52
   H2O + keratan sulfate I, degradation product 31 -> keratan sulfate I, degradation product 32 + N-acetylglucosamine  (lysosome)
   Genes: HEXB or HEXD or HEXA

34. MAR07416, EC 3.1.6.4, 3.2.1.18, 3.2.1.23, 3.4.16.5
   H2O + keratan sulfate I, degradation product 32 -> galactose + keratan sulfate I, degradation product 33  (lysosome)
   Genes: CTSA and GALNS and GLB1 and NEU1

35. MAR07417, EC 3.1.6.14
   H2O + keratan sulfate I, degradation product 33 -> H+ + keratan sulfate I, degradation product 34 + sulfate  (lysosome)
   Genes: GNS

36. MAR07419, EC 3.2.1.52
   H2O + keratan sulfate I, degradation product 34 -> keratan sulfate I, degradation product 35 + N-acetylglucosamine  (lysosome)
   Genes: HEXB or HEXD or HEXA

37. MAR07420, EC 3.1.6.4, 3.2.1.18, 3.2.1.23, 3.4.16.5
   H2O + keratan sulfate I, degradation product 35 -> galactose + keratan sulfate I, degradation product 36  (lysosome)
   Genes: CTSA and GALNS and GLB1 and NEU1

38. MAR07421, EC 3.1.6.14
   H2O + keratan sulfate I, degradation product 36 -> H+ + keratan sulfate I, degradation product 37 + sulfate  (lysosome)
   Genes: GNS

39. MAR07422, EC 3.2.1.52
   H2O + keratan sulfate I, degradation product 37 -> keratan sulfate I, degradation product 38 + N-acetylglucosamine  (lysosome)
   Genes: HEXB or HEXD or HEXA

40. MAR07424, EC 3.1.6.4, 3.2.1.18, 3.2.1.23, 3.4.16.5
   H2O + keratan sulfate I, degradation product 38 -> galactose + keratan sulfate I, degradation product 39  (lysosome)
   Genes: CTSA and GALNS and GLB1 and NEU1

41. MAR07425, EC 3.2.1.52
   H2O + keratan sulfate I, degradation product 39 -> keratan sulfate I, degradation product 40 + N-acetylglucosamine  (lysosome)
   Genes: HEXB or HEXD or HEXA

42. MAR07426, EC 3.1.6.4, 3.2.1.18, 3.2.1.23, 3.4.16.5
   H2O + keratan sulfate I, degradation product 40 -> galactose + keratan sulfate I, degradation product 41  (lysosome)
   Genes: CTSA and GALNS and GLB1 and NEU1

43. MAR07427, EC 3.2.1.52
   H2O + keratan sulfate I, degradation product 41 -> (alpha-D-mannosyl)2-beta-D-mannosyl-N-acetylglucosamine + N-acetylglucosamine  (lysosome)
   Genes: HEXB or HEXD or HEXA

44. MAR07423, EC 3.2.1.52
   2 H2O + keratan sulfate I, degradation product 36 -> H+ + keratan sulfate I, degradation product 38 + N-acetylglucosamine + sulfate  (lysosome)
   Genes: HEXB or HEXD or HEXA

45. MAR07418, EC 3.2.1.52
   2 H2O + keratan sulfate I, degradation product 33 -> H+ + keratan sulfate I, degradation product 35 + N-acetylglucosamine + sulfate  (lysosome)
   Genes: HEXB or HEXD or HEXA

46. MAR07415, EC 3.2.1.52
   2 H2O + keratan sulfate I, degradation product 30 -> H+ + keratan sulfate I, degradation product 32 + N-acetylglucosamine + sulfate  (lysosome)
   Genes: HEXB or HEXD or HEXA

47. MAR07411, EC 3.2.1.52
   2 H2O + keratan sulfate I, degradation product 27 -> H+ + keratan sulfate I, degradation product 29 + N-acetylglucosamine + sulfate  (lysosome)
   Genes: HEXB or HEXD or HEXA

48. MAR07407, EC 3.2.1.52
   2 H2O + keratan sulfate I, degradation product 24 -> H+ + keratan sulfate I, degradation product 26 + N-acetylglucosamine + sulfate  (lysosome)
   Genes: HEXB or HEXD or HEXA

49. MAR07403, EC 3.2.1.52
   2 H2O + keratan sulfate I, degradation product 21 -> H+ + keratan sulfate I, degradation product 23 + N-acetylglucosamine + sulfate  (lysosome)
   Genes: HEXB or HEXD or HEXA

50. MAR07398, EC 3.2.1.52
   2 H2O + keratan sulfate I, degradation product 18 -> H+ + keratan sulfate I, degradation product 20 + N-acetylglucosamine + sulfate  (lysosome)
   Genes: HEXB or HEXD or HEXA

51. MAR07395, EC 3.2.1.52
   2 H2O + keratan sulfate I, degradation product 15 -> H+ + keratan sulfate I, degradation product 17 + N-acetylglucosamine + sulfate  (lysosome)
   Genes: HEXB or HEXD or HEXA

52. MAR07391, EC 3.2.1.52
   2 H2O + keratan sulfate I, degradation product 12 -> H+ + keratan sulfate I, degradation product 14 + N-acetylglucosamine + sulfate  (lysosome)
   Genes: HEXB or HEXD or HEXA

53. MAR07387, EC 3.2.1.52
   2 H2O + keratan sulfate I, degradation product 9 -> H+ + keratan sulfate I, degradation product 11 + N-acetylglucosamine + sulfate  (lysosome)
   Genes: HEXB or HEXD or HEXA

54. MAR07382, EC 3.2.1.52
   3 H2O + keratan sulfate I, degradation product 6 -> H+ + keratan sulfate I, degradation product 8 + 2 N-acetylglucosamine + sulfate  (lysosome)
   Genes: HEXB or HEXD or HEXA

55. MAR07455, EC 3.1.6.4, 3.2.1.18, 3.2.1.23, 3.4.16.5
   H2O + keratan sulfate II (core 2-linked) -> keratan sulfate II (core 2-linked), degradation product 1 + N-acetylneuraminate  (lysosome)
   Genes: CTSA and GALNS and GLB1 and NEU1

56. MAR07456, EC 3.1.6.4, 3.2.1.18, 3.2.1.23, 3.4.16.5
   H2O + keratan sulfate II (core 2-linked), degradation product 1 -> H+ + keratan sulfate II (core 2-linked), degradation product 2 + sulfate  (lysosome)
   Genes: CTSA and GALNS and GLB1 and NEU1

57. MAR07457, EC 3.1.6.4, 3.2.1.18, 3.2.1.23, 3.4.16.5
   2 H2O + keratan sulfate II (core 2-linked), degradation product 2 -> 2 galactose + keratan sulfate II (core 2-linked), degradation product 3  (lysosome)
   Genes: CTSA and GALNS and GLB1 and NEU1

58. MAR07458, EC 3.1.6.14
   H2O + keratan sulfate II (core 2-linked), degradation product 3 -> H+ + keratan sulfate II (core 2-linked), degradation product 4 + sulfate  (lysosome)
   Genes: GNS

59. MAR07460, EC 3.2.1.52
   H2O + keratan sulfate II (core 2-linked), degradation product 4 -> keratan sulfate II (core 2-linked), degradation product 5 + N-acetylglucosamine  (lysosome)
   Genes: HEXB or HEXD or HEXA

60. MAR07461, EC 3.1.6.4, 3.2.1.18, 3.2.1.23, 3.4.16.5
   H2O + keratan sulfate II (core 2-linked), degradation product 5 -> galactose + keratan sulfate II (core 2-linked), degradation product 6  (lysosome)
   Genes: CTSA and GALNS and GLB1 and NEU1

61. MAR07462, EC 3.2.1.52
   2 H2O + keratan sulfate II (core 2-linked), degradation product 6 -> H+ + keratan sulfate II (core 2-linked), degradation product 8 + N-acetylglucosamine + sulfate  (lysosome)
   Genes: HEXB or HEXD or HEXA

62. MAR07465, EC 3.1.6.4, 3.2.1.18, 3.2.1.23, 3.4.16.5
   H2O + keratan sulfate II (core 2-linked), degradation product 8 -> galactose + keratan sulfate II (core 2-linked), degradation product 9  (lysosome)
   Genes: CTSA and GALNS and GLB1 and NEU1

63. MAR07466, EC 3.2.1.52
   H2O + keratan sulfate II (core 2-linked), degradation product 9 -> F1alpha + N-acetylglucosamine  (lysosome)
   Genes: HEXB or HEXD or HEXA

64. MAR07467, EC 3.1.6.4, 3.2.1.18, 3.2.1.23, 3.4.16.5
   F1alpha + H2O -> core 6 + galactose  (lysosome)
   Genes: CTSA and GALNS and GLB1 and NEU1

65. MAR07468
   core 6 + H2O -> N-acetylglucosamine + Tn-antigen  (lysosome)

66. MAR07469, EC 3.2.1.49
   H+ + Tn-antigen + UDP -> [protein]-L-serine + UDP-N-acetyl-D-galactosamine  (lysosome)
   Genes: NAGA

67. N-Acetylgalactosaminidase, Alpha-, EC 3.2.1.49
   H+ + Tn-antigen + UDP -> UDP-N-acetyl-D-galactosamine + Protein-Linked Serine Or Threonine Residue (O-Glycosylation Site)  (lysosome)
   Genes: NAGA
   Evidence: PMID 2174888, 2551294 Closed in the default model.

68. MAR07463, EC 3.1.6.14
   H2O + keratan sulfate II (core 2-linked), degradation product 6 -> H+ + keratan sulfate II (core 2-linked), degradation product 7 + sulfate  (lysosome)
   Genes: GNS

69. MAR07464, EC 3.2.1.52
   H2O + keratan sulfate II (core 2-linked), degradation product 7 -> keratan sulfate II (core 2-linked), degradation product 8 + N-acetylglucosamine  (lysosome)
   Genes: HEXB or HEXD or HEXA

70. MAR07459, EC 3.2.1.52
   2 H2O + keratan sulfate II (core 2-linked), degradation product 3 -> H+ + keratan sulfate II (core 2-linked), degradation product 5 + N-acetylglucosamine + sulfate  (lysosome)
   Genes: HEXB or HEXD or HEXA

71. MAR07484, EC 3.1.6.4, 3.2.1.18, 3.2.1.23, 3.4.16.5
   H2O + keratan sulfate II (core 4-linked) -> keratan sulfate II (core 4-linked), degradation product 1 + N-acetylneuraminate  (lysosome)
   Genes: CTSA and GALNS and GLB1 and NEU1

72. MAR07485, EC 3.1.6.4, 3.2.1.18, 3.2.1.23, 3.4.16.5
   H2O + keratan sulfate II (core 4-linked), degradation product 1 -> H+ + keratan sulfate II (core 4-linked), degradation product 2 + sulfate  (lysosome)
   Genes: CTSA and GALNS and GLB1 and NEU1

73. MAR07486, EC 3.1.6.4, 3.2.1.18, 3.2.1.23, 3.4.16.5
   2 H2O + keratan sulfate II (core 4-linked), degradation product 2 -> 2 galactose + keratan sulfate II (core 4-linked), degradation product 3  (lysosome)
   Genes: CTSA and GALNS and GLB1 and NEU1

74. MAR07487, EC 3.1.6.14
   H2O + keratan sulfate II (core 4-linked), degradation product 3 -> H+ + keratan sulfate II (core 4-linked), degradation product 4 + sulfate  (lysosome)
   Genes: GNS

75. MAR07489, EC 3.2.1.52
   2 H2O + keratan sulfate II (core 4-linked), degradation product 4 -> keratan sulfate II (core 2-linked), degradation product 5 + 2 N-acetylglucosamine  (lysosome)
   Genes: HEXB or HEXD or HEXA

76. MAR07488, EC 3.2.1.52
   3 H2O + keratan sulfate II (core 4-linked), degradation product 3 -> H+ + keratan sulfate II (core 2-linked), degradation product 5 + 2 N-acetylglucosamine + sulfate  (lysosome)
   Genes: HEXB or HEXD or HEXA

Genes: FUCA2, FUCA1, AGA, ENGASE, CTSA, GALNS, GLB1, NEU1, GNS, HEXB, HEXD, HEXA, NAGA